EMBL GEMs Bacillus pseudofirmus OF4: Inorganic Ion Transport and Metabolism
Organism: Bacillus pseudofirmus OF4
23 reactions and 11 genes.
The model file names no subsystems; reactions are grouped by the subsystem or pathway that their identifiers have in BiGG, VMH, KEGG or MetaCyc, so a group may be only a fragment of its pathway.

1. Calcium / sodium antiporter (1:1)
   Calcium [cytosol] + Sodium [periplasm] ⇌ Sodium [cytosol] + Calcium [periplasm]
   Genes: WP_012961222.1

2. Cuprous Oxidase (Cu+1), EC 1.16.3
   4 Cu+ + 4 H+ + O2 → 4 Cu2+ + 2 H2O  (periplasm)
   Genes: WP_012959009.1 or WP_012961013.1

3. Copper transport in via permease (no H+)
   Cu2+ [periplasm] → Cu2+ [cytosol]
   Genes: WP_012958749.1

4. Copper (Cu+2) ABC transporter (periplasm), EC 3.6.3.4
   ATP [cytosol] + Cu2+ [cytosol] + H2O [cytosol] → ADP [cytosol] + H+ [cytosol] + Phosphate [cytosol] + Cu2+ [periplasm]
   Genes: WP_012958720.1

5. FMNH2-dependent monooxygenase (butanesulfonate), EC 1.14.14.5
   Butanesulfonate + Reduced FMN + O2 → Butanal + FMN + H+ + H2O + Sulfite  (cytosol)

6. Iron (II) transport via ABC system (periplasm)
   ATP [cytosol] + H2O [cytosol] + Fe2+ [periplasm] → ADP [cytosol] + Fe2+ [cytosol] + H+ [cytosol] + Phosphate [cytosol]
   Genes: WP_012958309.1 or WP_012960904.1

7. Iron (+2) transport in via permease (no H+)
   Fe2+ [periplasm] → Fe2+ [cytosol]
   Genes: WP_012958749.1

8. Ferroxidase, EC 1.16.3.1
   4 Fe2+ + 4 H+ + O2 → 4 Fe3+ + 2 H2O  (periplasm)
   Genes: WP_012959009.1 or WP_012961013.1

9. Mercury (Hg+2) ABC transporter (periplasm)
   ATP [cytosol] + H2O [cytosol] + Hg2+ [cytosol] → ADP [cytosol] + H+ [cytosol] + Phosphate [cytosol] + Hg2+ [periplasm]
   Genes: WP_012958720.1

10. Magnesium (Mg+2) ABC transporter (ubtake, periplasm), EC 3.6.3.2
   ATP [cytosol] + H2O [cytosol] + Magnesium [periplasm] → ADP [cytosol] + H+ [cytosol] + Magnesium [cytosol] + Phosphate [cytosol]
   Genes: WP_012958103.1

11. Manganese transport in via permease (no H+)
   Mn2+ [periplasm] → Mn2+ [cytosol]
   Genes: WP_012958749.1

12. Sodium transport out via proton antiport (cytoplasm to periplasm)
   Sodium [cytosol] + H+ [periplasm] → H+ [cytosol] + Sodium [periplasm]
   Genes: WP_012959711.1 or WP_049779916.1

13. Ammonia reversible transport (periplasm)
   Ammonium [periplasm] ⇌ Ammonium [cytosol]
   Genes: none (spontaneous)

14. Nitrite transport in via proton symport, reversible (periplasm)
   H+ [periplasm] + Nitrite [periplasm] ⇌ H+ [cytosol] + Nitrite [cytosol]
   Genes: WP_012960451.1

15. O2 transport via diffusion (periplasm)
   O2 [periplasm] ⇌ O2 [cytosol]
   Genes: none (spontaneous)

16. Cadmium (Cd+2) ABC transporter (periplasm), EC 3.6.3.46
   ATP [cytosol] + Cadmium [cytosol] + H2O [cytosol] → ADP [cytosol] + H+ [cytosol] + Phosphate [cytosol] + Cadmium [periplasm]
   Genes: WP_012958720.1

17. Cadmium (+2) transport in via permease (no H+)
   Cadmium [periplasm] → Cadmium [cytosol]
   Genes: WP_012958749.1

18. Cobalt (Co+2) ABC transporter (periplasm)
   ATP [cytosol] + Co2+ [cytosol] + H2O [cytosol] → ADP [cytosol] + H+ [cytosol] + Phosphate [cytosol] + Co2+ [periplasm]
   Genes: WP_012958720.1

19. Cobalt transport in via permease (no H+)
   Co2+ [periplasm] → Co2+ [cytosol]
   Genes: WP_012958749.1

20. Nickle (Ni+2) ABC transporter (periplasm), EC 3.6.3.24
   ATP [cytosol] + H2O [cytosol] + Nickel [cytosol] → ADP [cytosol] + H+ [cytosol] + Phosphate [cytosol] + Nickel [periplasm]
   Genes: WP_012958720.1

21. Nickel (+2) transport in via permease (no H+)
   Nickel [periplasm] → Nickel [cytosol]

22. Zinc (Zn+2) ABC transporter, efflux (periplasm), EC 3.6.3.5
   ATP [cytosol] + H2O [cytosol] + Zinc [cytosol] → ADP [cytosol] + H+ [cytosol] + Phosphate [cytosol] + Zinc [periplasm]
   Genes: WP_012958720.1

23. Zinc transport in via permease (no H+)
   Zinc [periplasm] → Zinc [cytosol]
   Genes: WP_012958749.1

Genes: WP_012961222.1, WP_012958720.1, WP_012958749.1, WP_012959009.1, WP_012961013.1, WP_012958309.1, WP_012960904.1, WP_012958103.1, WP_012959711.1, WP_049779916.1, WP_012960451.1